MetaCyc:glycolysis I (from glucose 6-phosphate) in Arabidopsis thaliana
Subsystem of Model Exported from COBRA Toolbox (emilpaulitz/PCM), a genome-scale metabolic model of Arabidopsis thaliana. It holds 9 reactions and 21 genes.

reaction | equation | compartment | EC | gene rule | PMID
R00658: 2-phospho-D-glycerate hydro-lyase (phosphoenolpyruvate-forming) | 2-Phosphoglycerate ⇌ H2O, water + Phosphoenolpyruvate | chloroplast | 4.2.1.11 | HYC85_029980 or lcl_JACBKZ010000014.1_prot_KAF5933809.1_2316 | -
R00762: D-Fructose-1,6-bisphosphate 1-phosphohydrolase | H2O, water + Fructose 1,6-bisphosphate → Orthophosphate + 2 H+, proton + D-Fructose 6-phosphate | chloroplast | 3.1.3.11 | HYC85_022043 or lcl_JACBKZ010000010.1_prot_KAF5940876.1_1094 | -
R00756: ATP:D-fructose-6-phosphate 1-phosphotransferase | Adenosine 5-triphosphate + H+, proton + D-Fructose 6-phosphate → Adenosine 5-diphosphate + Fructose 1,6-bisphosphate | chloroplast | 2.7.1.11 | HYC85_000984 or HYC85_017407 or lcl_JACBKZ010000001.1_prot_KAF5959775.1_859 | -
R01512: ATP:3-phospho-D-glycerate 1-phosphotransferase | Adenosine 5-triphosphate + 3-Phosphoglycerate ⇌ Adenosine 5-diphosphate + 3-Phospho-D-glyceroyl phosphate | chloroplast | 2.7.2.3 | HYC85_014955 or lcl_JACBKZ010000005.1_prot_KAF5949518.1_282 or lcl_JACBKZ010000006.1_prot_KAF5948998.1_1842 | -
PyrK_h: Pyr kinase | Adenosine 5-diphosphate + Phosphoenolpyruvate + H+, proton → Adenosine 5-triphosphate + Pyruvate | chloroplast | 2.7.1.40 | (PKp3 [At1g32440] and (lcl_JACBKZ010000001.1_prot_KAF5962171.1_3255 or lcl_JACBKZ010000004.1_prot_KAF5951394.1_274)) or ((lcl_JACBKZ010000001.1_prot_KAF5962171.1_3255 or lcl_JACBKZ010000004.1_prot_KAF5951394.1_274) and lcl_JACBKZ010000006.1_prot_KAF5947582.1_426) | -
R00199: ATP:pyruvate,water phosphotransferase | H2O, water + Adenosine 5-triphosphate + Pyruvate → Orthophosphate + Adenosine 5-monophosphate + Phosphoenolpyruvate + 2 H+, proton | chloroplast | 2.7.9.2 | GRMZM2G412611_T01.CDS | -
R01068: D-fructose-1,6-bisphosphate D-glyceraldehyde-3-phosphate-lyase (glycerone-phosphate-forming) | Fructose 1,6-bisphosphate ⇌ 4 H+, proton + Dihydroxyacetone phosphate + Glyceraldehyde 3-phosphate | chloroplast | 4.1.2.13 | lcl_JACBKZ010000007.1_prot_KAF5945205.1_240 or lcl_JACBKZ010000007.1_prot_KAF5945539.1_574 or lcl_JACBKZ010000010.1_prot_KAF5940358.1_576 | -
R01015: D-glyceraldehyde-3-phosphate aldose-ketose-isomerase | Glyceraldehyde 3-phosphate ⇌ Dihydroxyacetone phosphate | chloroplast | 5.3.1.1 | HYC85_009552 or HYC85_029508 | -
R02740: alpha-D-Glucose 6-phosphate ketol-isomerase | alpha-D-Glucose 6-phosphate ⇌ D-Fructose 6-phosphate | chloroplast | 5.3.1.9 | HYC85_008208 | -